One subsystem of BPE_RA11 (Devlin-Moyer/macaw), a genome-scale metabolic model of an organism or community that the file does not name: 4 reactions and 8 genes.

1. 2,5-dihydroxypyridine dioxygenase, EC 1.13.11.9
   2,5-dihydroxypyridine + oxygen → N-formylmaleamate + H+  (system)
   Genes: BP0581 or BP1957

2. nicotine dehydrogenase, EC 1.5.99.4
   an oxidized electron carrier + (S)-nicotine + H2O → (S)-6-hydroxynicotine + A(H2)  (system)
   Genes: BP0591 or BP0685

3. maleamate amidohydrolase, EC 3.5.1.107
   maleamate + H2O → ammonium + maleate  (system)
   Genes: BP0582 or BP1958

4. maleate isomerase;maleate cis-trans isomerase, EC 5.2.1.1
   maleate ⇌ fumarate  (system)
   Genes: BP0579 or BP1955

Subsystem: nicotine degradation III (VPP pathway)